One subsystem of filtered-Reactions.tbl (DriesClose/Validation-PaRMMoSaHN), a genome-scale metabolic model of an organism or community that the file does not name: 19 reactions and 22 genes.

- ATP + L-Tyrosine + tRNA(Tyr) ⇌ PPi + H+ + AMP + L-Tyrosyl-tRNA(Tyr) in the cytosol. L-Tyrosine:tRNA(Tyr) ligase (AMP-forming) (EC 6.1.1.1), encoded by BCPNCO_03420.
- ATP + L-Alanine + tRNA(Ala) ⇌ PPi + H+ + AMP + L-Alanyl-tRNA in the cytosol. L-Alanine:tRNA(Ala) ligase (AMP-forming) (EC 6.1.1.7), encoded by BCPNCO_08675.
- ATP + L-Arginine + tRNA(Arg) ⇌ PPi + H+ + AMP + L-Arginyl-tRNA in the cytosol. L-Arginine:tRNA(Arg) ligase (AMP-forming) (EC 6.1.1.19), encoded by BCPNCO_05495.
- ATP + L-Asparagine + tRNA(Asn) ⇌ PPi + H+ + AMP + Asn-tRNA(Asn) in the cytosol. L-Asparagine:tRNA(Asn) ligase (AMP-forming) (EC 6.1.1.22), encoded by BCPNCO_15230 or BCPNCO_18195.
- ATP + L-Cysteine + tRNA(Cys) ⇌ PPi + H+ + AMP + L-Cysteinyl-tRNA(Cys) in the cytosol. L-Cysteine:tRNA(Cys) ligase (AMP-forming) (EC 6.1.1.16), encoded by BCPNCO_16200.
- ATP + Glycine + tRNA(Gly) → PPi + H+ + AMP + Glycyl-tRNA(Gly) in the cytosol. Glycine:tRNA(Gly) ligase (AMP-forming) (EC 6.1.1.14), encoded by BCPNCO_16320.
- ATP + L-Histidine + tRNA(His) ⇌ PPi + H+ + AMP + L-Histidyl-tRNA(His) in the cytosol. L-Histidine:tRNA(His) ligase (AMP-forming) (EC 6.1.1.21), encoded by BCPNCO_14040.
- ATP + L-Isoleucine + tRNA(Ile) → PPi + H+ + AMP + L-Isoleucyl-tRNA(Ile) in the cytosol. L-Isoleucine:tRNA(Ile) ligase (AMP-forming) (EC 6.1.1.5), encoded by BCPNCO_12280 or BCPNCO_15515.
- ATP + L-Leucine + tRNA(Leu) ⇌ PPi + H+ + AMP + L-Leucyl-tRNA in the cytosol. L-Leucine:tRNA(Leu) ligase (AMP-forming) (EC 6.1.1.4), encoded by BCPNCO_03465.
- ATP + L-Methionine + tRNA(Met) ⇌ PPi + H+ + AMP + L-Methionyl-tRNA in the cytosol. L-Methionine:tRNAMet ligase (AMP-forming) (EC 6.1.1.10), encoded by BCPNCO_15285.
- ATP + L-Phenylalanine + tRNA(Phe) ⇌ PPi + H+ + AMP + L-Phenylalanyl-tRNA(Phe) in the cytosol. L-Phenylalanine:tRNA(Ala) ligase (AMP-forming) (EC 6.1.1.20), encoded by BCPNCO_12035 and BCPNCO_12040.
- ATP + L-Proline + tRNA(Pro) ⇌ PPi + 2 H+ + AMP + L-Prolyl-tRNA(Pro) in the cytosol. L-Proline:tRNA(Pro) ligase (AMP-forming) (EC 6.1.1.15), encoded by BCPNCO_16205.
- ATP + L-Serine + tRNA(Ser) ⇌ PPi + 2 H+ + AMP + L-Seryl-tRNA(Ser) in the cytosol. L-Serine:tRNA(Ser) ligase (AMP-forming) (EC 6.1.1.11), encoded by BCPNCO_00110 or BCPNCO_00130.
- ATP + L-Threonine + tRNA(Thr) ⇌ PPi + 2 H+ + AMP + L-Threonyl-tRNA(Thr) in the cytosol. L-Threonine:tRNA(Thr) ligase (AMP-forming) (EC 6.1.1.3), encoded by BCPNCO_12065.
- ATP + L-Tryptophan + tRNA(Trp) → PPi + H+ + AMP + L-Tryptophanyl-tRNA(Trp) in the cytosol. L-Tryptophan -tRNA(Trp) ligase (AMP-forming) (EC 6.1.1.2), encoded by BCPNCO_03365.
- ATP + L-Valine + tRNA(Val) ⇌ PPi + H+ + AMP + L-Valyl-tRNA(Val) in the cytosol. L-Valine:tRNAVal ligase (AMP-forming) (EC 6.1.1.9), encoded by BCPNCO_12280 or BCPNCO_15515.
- ATP + L-Aspartate + tRNA(Asp) ⇌ PPi + H+ + AMP + L-Aspartyl-tRNA(Asp) in the cytosol. L-Aspartate:tRNA(Asp) ligase (AMP-forming) (EC 6.1.1.23), encoded by BCPNCO_11615 or BCPNCO_15230 or BCPNCO_18195.
- ATP + L-Glutamate + tRNA-Glu → PPi + H+ + AMP + L-Glutamyl-tRNA-Glu in the cytosol. L-Glutamate:tRNA(Glu) ligase (AMP-forming) (EC 6.1.1.17), encoded by BCPNCO_05235.
- ATP + L-Lysine + tRNA(Lys) ⇌ PPi + H+ + AMP + L-Lysine-tRNA (Lys) in the cytosol. Lysyl-tRNA synthetase (EC 6.1.1.6), encoded by BCPNCO_16330.

Subsystem: tRNA charging